Path2Models BMID000000141543: Cysteine and methionine metabolism
Organism: Pelodictyon luteolum (strain DSM 273)
26 reactions and 38 genes.
The model assigns no subsystems; reactions are grouped by the KEGG pathway of their KEGG reaction, so a group may be only a fragment of its pathway. Arrows are two-way because the pipeline did not curate directions.

reaction | equation | compartment | EC | gene rule | PMID
MNXR1363_i: L-serine hydro-lyase (adding homocysteine; L-cystathionine-forming) | H2O + L-cystathionine dizwitterion <-> homocysteine zwitterion + L-serine | intracellular | 4.2.1.22 | Plut_0281 | -
MNXR3495_i: 5-Methyltetrahydrofolate:L-homocysteine S-methyltransferase | L-methionine zwitterion + (6S)-5,6,7,8-tetrahydrofolate <-> homocysteine zwitterion + 5-methyltetrahydrofolate(2-) | intracellular | 2.1.1.13, 2.1.1.14 | Plut_0315 or MetaCyc_GHDM_325_MONOMER | -
MNXR578_i: S-Adenosyl-L-homocysteine hydrolase | S-adenosyl-L-homocysteine + H2O <-> homocysteine zwitterion + adenosine | intracellular | 3.3.1.1 | Plut_0671 or MetaCyc_GHDM_682_MONOMER | -
MNXR32404_i: O4-succinyl-L-homoserine:hydrogen sulfide S-(3-amino-3-carboxypropyl)transferase | O-succinyl-L-homoserinate(1-) + hydrogen sulfide <-> homocysteine zwitterion + succinate(2-) | intracellular | 2.5.1.-, 2.5.1.48, 4.2.99.9 | Plut_1548 or Plut_1563 | -
MNXR14935_i: O-acetyl-L-homoserine acetate-lyase (L-homocysteine forming) | H(+) + thioredoxin + trioxidosulfanidosulfate(1-) + O-acetyl-L-homoserine zwitterion <-> homocysteine zwitterion + thioredoxin disulfide + acetate + HSO(3)(-) | intracellular | 2.5.1.49 | Plut_1548 or Plut_1563 or Plut_0592 or Plut_1549 | -
MNXR30965_i: O3-acetyl-L-serine:hydrogen-sulfide 2-amino-2-carboxyethyltransferase | acetate + L-cysteine zwitterion <-> O-acetyl-L-serine zwitterion + hydrogen sulfide | intracellular | 2.5.1.47, 2.5.1.49, 2.5.1.65, 4.2.99.8 | Plut_0234 or Plut_1551 or MetaCyc_GHDM_244_MONOMER or MetaCyc_GHDM_1559_MONOMER | -
MNXR4808_i: acetyl-CoA:L-serine O-acetyltransferase | CoA + O-acetyl-L-serine zwitterion <-> acetyl-CoA(4-) + L-serine | intracellular | 2.3.1.30 | Plut_1371 or Plut_1437 or MetaCyc_GHDM_1447_MONOMER | -
MNXR3046_i: Acetyl-CoA:L-homoserine O-acetyltransferase | CoA + O-acetyl-L-homoserine zwitterion <-> acetyl-CoA(4-) + L-homoserine zwitterion | intracellular | 2.3.1.31 | Plut_0593 or MetaCyc_GHDM_608_MONOMER | -
MNXR3044_i: L-Homoserine:NAD+ oxidoreductase | H(+) + NADH(2-) + L-aspartate 4-semialdehyde <-> L-homoserine zwitterion + NAD(+) | intracellular | 1.1.1.3 | Plut_1983 | -
MNXR3045_i: L-homoserine:NADP+ oxidoreductase | H(+) + L-aspartate 4-semialdehyde + NADPH <-> L-homoserine zwitterion + NADP(+) | intracellular | 1.1.1.3 | Plut_1983 or MetaCyc_GHDM_1986_MONOMER | -
MNXR832_i: L-Aspartate-4-semialdehyde:NADP+ oxidoreductase (phosphorylating) | H(+) + 4-phosphonato-L-aspartic acid(2-) + NADPH <-> L-aspartate 4-semialdehyde + NADP(+) + phosphate | intracellular | 1.2.1.11 | Plut_0277 or MetaCyc_GHDM_287_MONOMER | -
MNXR30666_i: O-acetyl-L-homoserine:hydrogen sulfide S-(3-amino-3-carboxypropyl)transferase | O-acetyl-L-homoserine zwitterion + hydrogen sulfide <-> homocysteine zwitterion + acetate | intracellular | 2.5.1.49, 4.2.99.10, 4.2.99.8 | Plut_0592 or Plut_1549 or Plut_1548 or Plut_1563 or MetaCyc_GHDM_607_MONOMER or MetaCyc_GHDM_1557_MONOMER | -
MNXR3488_i: O-Acetyl-L-homoserine succinate-lyase (adding cysteine) | H(+) + acetate + L-cystathionine dizwitterion <-> L-cysteine zwitterion + O-acetyl-L-homoserine zwitterion | intracellular | 2.5.1.48, 2.5.1.49, 4.2.99.9 | Plut_1548 or Plut_1563 | -
MNXR1357_i: L-cysteine:2-oxoglutarate aminotransferase | 2-oxoglutarate + L-cysteine zwitterion <-> 3-mercaptopyruvate + glutamate(1-) | intracellular | 2.6.1.1 | Plut_1189 | -
MNXR30967_i: L-Cysteine:2-oxoglutarate aminotransferase | 2-oxoglutarate + L-cysteine zwitterion <-> 3-mercaptopyruvate + L-glutamate | intracellular | 2.6.1.1, 2.6.1.3 | Plut_1189 | -
MNXR31786_i: L-cysteate:2-oxoglutarate aminotransferase | 2-oxoglutarate + L-cysteate(1-) <-> 3-sulfonatopyruvate(2-) + L-glutamate | intracellular | 2.6.1.1 | Plut_1189 or MetaCyc_GHDM_1197_MONOMER or MetaCyc_GHDM_1363_MONOMER or MetaCyc_GHDM_1113_MONOMER | -
MNXR54915_i: 3-sulfino-L-alanine:2-oxoglutarate aminotransferase | 2-oxoglutarate + 3-sulfino-L-alanine <-> 3-sulfinyl-pyruvate + L-glutamate | intracellular | 2.6.1.-, 2.6.1.1 | Plut_1189 | -
MNXR4843_i: O-Succinyl-L-homoserine succinate-lyase (adding cysteine) | H(+) + succinate(2-) + L-cystathionine dizwitterion <-> L-cysteine zwitterion + O-succinyl-L-homoserinate(1-) | intracellular | 2.5.1.48, 4.2.99.9 | Plut_1548 or Plut_1563 or MetaCyc_GHDM_1556_MONOMER or MetaCyc_GHDM_1568_MONOMER | -
MNXR4845_i: O-Succinyl-L-homoserine succinate-lyase (deaminating; 2-oxobutanoate-forming) | H(+) + H2O + O-succinyl-L-homoserinate(1-) <-> 2 H(+) + NH4(+) + 2-oxobutanoate + succinate(2-) | intracellular | 2.5.1.48, 4.2.99.9 | Plut_1548 or Plut_1563 or MetaCyc_GHDM_1556_MONOMER or MetaCyc_GHDM_1568_MONOMER | -
MNXR1361_i: L-cystathionine L-homocysteine-lyase (deaminating; pyruvate-forming) | H2O + L-cystathionine dizwitterion <-> homocysteine zwitterion + NH4(+) + pyruvate | intracellular | 4.4.1.8 | MetaCyc_GHDM_1568_MONOMER | -
MNXR2929_i: S-Adenosyl-L-methionine:L-homocysteine S-methyltransferase | H(+) + S-adenosyl-L-homocysteine + L-methionine zwitterion <-> homocysteine zwitterion + S-adenosyl-L-methionine | intracellular | 2.1.1.-, 2.1.1.10 | Plut_0315 | -
MNXR3487_i: ATP:L-methionine S-adenosyltransferase | H2O + ATP + L-methionine zwitterion <-> diphosphate(3-) + S-adenosyl-L-methionine + phosphate | intracellular | 2.5.1.6 | Plut_0551 or Plut_0672 or MetaCyc_GHDM_562_MONOMER or MetaCyc_GHDM_683_MONOMER | -
MNXR949_i: Trimethylaminoacetate:L-homosysteine S-methyltransferase | homocysteine zwitterion + betaine <-> N,N-dimethylglycine zwitterion + L-methionine zwitterion | intracellular | 2.1.1.5 | Plut_0315 | -
MNXR7613_i: 5-Methyltetrahydropteroyltri-L-glutamate:L-homocysteine S-methyltransferase | homocysteine zwitterion + 5-methyltetrahydropteroyltri-L-glutamate(4-) <-> tetrahydropteroyltri-L-glutamate(4-) + L-methionine zwitterion | intracellular | 2.1.1.14 | Plut_0315 | -
MNXR861_i: ATP:L-aspartate 4-phosphotransferase | ATP + L-aspartate(1-) <-> 4-phosphonato-L-aspartic acid(2-) + ADP | intracellular | 2.7.2.4 | Plut_1983 or Plut_2060 or MetaCyc_GHDM_2063_MONOMER | -
MNXR3650_i: 5-Methylthio-5-deoxy-D-ribose-1-phosphate ketol-isomerase | S-methyl-5-thio-alpha-D-ribose 1-phosphate(2-) <-> S-methyl-5-thio-D-ribulose 1-phosphate(2-) | intracellular | 5.3.1.23 | Plut_0476 or MetaCyc_GHDM_488_MONOMER | -